A KEGG organism pathway
Organism: Methanococcus maripaludis C7 (Prokaryotes > Archaea > Methanobacteriota > Methanococcus)
Projected from a reference pathway through KEGG orthologs, so not all of it need apply to this organism.

[Reaction sequence 1]
1) Uroporphyrinogen III => Precorrin 2. 2 S-Adenosyl-L-methionine + Uroporphyrinogen III <=> 2 S-Adenosyl-L-homocysteine + Precorrin 2 (R03194, EC 2.1.1.107). Catalysed by uroporphyrin-III C-methyltransferase: MmarC7_0211.
2) Precorrin 2 => Sirohydrochlorin. Precorrin 2 + NAD+ <=> Sirohydrochlorin + NADH + H+ (R03947, EC 1.3.1.76). Catalysed by precorrin-2 dehydrogenase: MmarC7_1088.
3) Sirohydrochlorin => Cobalt-sirohydrochlorin. Sirohydrochlorin + Cobalt ion <=> Cobalt-sirohydrochlorin + 2 H+ (R05807, EC 4.99.1.3). Catalysed by sirohydrochlorin cobalto/nickelchelatase: MmarC7_1164.
4) Cobalt-sirohydrochlorin => Cobalt-factor III. Cobalt-sirohydrochlorin + S-Adenosyl-L-methionine <=> Cobalt-factor III + S-Adenosyl-L-homocysteine (R05808, EC 2.1.1.151). Catalysed by precorrin-2/cobalt-factor-2 C20-methyltransferase: MmarC7_1321.
5) Cobalt-factor III => Cobalt-precorrin 4. S-Adenosyl-L-methionine + Cobalt-factor III + Reduced acceptor <=> S-Adenosyl-L-homocysteine + Cobalt-precorrin 4 + Acceptor (R11580, EC 2.1.1.272). Catalysed by precorrin-3B C17-methyltransferase / cobalt-factor III methyltransferase: MmarC7_0200.
6) Cobalt-precorrin 4 => Cobalt-precorrin 5A. Cobalt-precorrin 4 + S-Adenosyl-L-methionine <=> Cobalt-precorrin 5A + S-Adenosyl-L-homocysteine (R05810, EC 2.1.1.271). Catalysed by precorrin-4/cobalt-precorrin-4 C11-methyltransferase: MmarC7_0934.
7) Cobalt-precorrin 5A => Cobalt-precorrin 5B. Cobalt-precorrin 5A + H2O <=> Cobalt-precorrin 5B + Acetaldehyde (R07772, EC 3.7.1.12). Catalysed by cobalt-precorrin 5A hydrolase: MmarC7_0838.
8) Cobalt-precorrin 5B => Cobalt-precorrin 6. Cobalt-precorrin 5B + S-Adenosyl-L-methionine <=> Cobalt-precorrin 6 + S-Adenosyl-L-homocysteine (R07773, EC 2.1.1.195). Catalysed by cobalt-precorrin-5B (C1)-methyltransferase: MmarC7_0450.
9) Cobalt-precorrin 6 => Cobalt-dihydro-precorrin 6. Cobalt-precorrin 6 + NADH + H+ <=> Cobalt-dihydro-precorrin 6 + NAD+ (R05812, EC 1.3.1.106). Catalysed by precorrin-6A/cobalt-precorrin-6A reductase: MmarC7_1621.
10) Cobalt-dihydro-precorrin 6 => Cobalt-precorrin 7. Cobalt-dihydro-precorrin 6 + S-Adenosyl-L-methionine <=> Cobalt-precorrin 7 + S-Adenosyl-L-homocysteine + CO2 (R07774, EC 2.1.1.196). Catalysed by cobalt-precorrin-6B (C15)-methyltransferase: MmarC7_0468.
11) Cobalt-precorrin 7 => Cobalt-precorrin 8. Cobalt-precorrin 7 + S-Adenosyl-L-methionine <=> Cobalt-precorrin 8 + S-Adenosyl-L-homocysteine (R07775, EC 2.1.1.289). Catalysed by cobalt-precorrin-7 (C5)-methyltransferase: MmarC7_0473.
12) Cobalt-precorrin 8 <=> Cobyrinate (R05814, EC 5.4.99.60). Catalysed by precorrin-8X/cobalt-precorrin-8 methylmutase: MmarC7_1332.
13) Cobyrinate => Cob(II)yrinate a,c diamide. Cobyrinate + 2 L-Glutamine + 2 ATP + 2 H2O <=> Cob(II)yrinate a,c diamide + 2 L-Glutamate + 2 ADP + 2 Orthophosphate (R05815, EC 6.3.5.11). Catalysed by cobyrinic acid a,c-diamide synthase: MmarC7_0722.

[Reaction sequence 2 (genes listed for only part of it)]
1) Uroporphyrinogen III => Precorrin 2. Reaction R03194 (MmarC7_0211), as in step 1 of reaction sequence 1.
2) Precorrin 2 => Precorrin 3A. S-Adenosyl-L-methionine + Precorrin 2 <=> S-Adenosyl-L-homocysteine + Precorrin 3A + H+ (R03948, EC 2.1.1.130). Catalysed by precorrin-2/cobalt-factor-2 C20-methyltransferase: MmarC7_1321.
3) Precorrin 3A => Precorrin 3B. Reaction R05217. No gene is listed for this step.
4) Precorrin 3B => Precorrin 4. S-Adenosyl-L-methionine + Precorrin 3B <=> S-Adenosyl-L-homocysteine + Precorrin 4 (R05180, EC 2.1.1.131). Catalysed by precorrin-3B C17-methyltransferase / cobalt-factor III methyltransferase: MmarC7_0200.
5) Precorrin 4 => Precorrin 5. S-Adenosyl-L-methionine + Precorrin 4 <=> S-Adenosyl-L-homocysteine + Precorrin 5 (R05181, EC 2.1.1.133). Catalysed by precorrin-4/cobalt-precorrin-4 C11-methyltransferase: MmarC7_0934.
6) Precorrin 5 => Precorrin 6X. Reaction R05219. No gene is listed for this step.
7) Precorrin 6X => Precorrin 6Y. Precorrin 6Y + NADP+ <=> Precorrin 6X + NADPH + H+ (R05150, EC 1.3.1.54). Catalysed by precorrin-6A/cobalt-precorrin-6A reductase: MmarC7_1621.
8) Precorrin 6Y => Precorrin 8X. Reaction R05149. No gene is listed for this step.
9) Precorrin 8X <=> Hydrogenobyrinate (R05177, EC 5.4.99.61). Catalysed by precorrin-8X/cobalt-precorrin-8 methylmutase: MmarC7_1332.
10) Hydrogenobyrinate => Hydrogenobyrinate a,c diamide. Hydrogenobyrinate + 2 L-Glutamine + 2 ATP + 2 H2O <=> Hydrogenobyrinate a,c diamide + 2 Orthophosphate + 2 L-Glutamate + 2 ADP (R05224, EC 6.3.5.9). Catalysed by cobyrinic acid a,c-diamide synthase: MmarC7_0722.
11) Hydrogenobyrinate a,c diamide => Cob(II)yrinate a,c diamide. Hydrogenobyrinate a,c diamide + Cobalt ion + ATP + H2O <=> Cob(II)yrinate a,c diamide + Orthophosphate + ADP + H+ (R05227, EC 6.6.1.2). Catalysed by cobaltochelatase CobN: MmarC7_1517, MmarC7_1769.

[Reaction sequence 3 (genes listed for only part of it)]
1) L-Glutamate => L-Glutamyl-tRNA(Glu). tRNA(Glu) + L-Glutamate + ATP <=> L-Glutamyl-tRNA(Glu) + Diphosphate + AMP (R05578, EC 6.1.1.17). Catalysed by glutamyl-tRNA synthetase: MmarC7_0253.
2) L-Glutamyl-tRNA(Glu) => (S)-4-Amino-5-oxopentanoate. L-Glutamyl-tRNA(Glu) + NADPH + H+ <=> (S)-4-Amino-5-oxopentanoate + tRNA(Glu) + NADP+ (R04109, EC 1.2.1.70). Catalysed by glutamyl-tRNA reductase: MmarC7_1087.
3) (S)-4-Amino-5-oxopentanoate => 5-Aminolevulinate. 5-Aminolevulinate <=> (S)-4-Amino-5-oxopentanoate (R02272, EC 5.4.3.8). Catalysed by glutamate-1-semialdehyde 2,1-aminomutase: MmarC7_1224.
4) 5-Aminolevulinate => Porphobilinogen. 2 5-Aminolevulinate <=> Porphobilinogen + 2 H2O (R00036, EC 4.2.1.24). Catalysed by porphobilinogen synthase: MmarC7_0504.
5) Porphobilinogen => Hydroxymethylbilane. 4 Porphobilinogen + H2O <=> Hydroxymethylbilane + 4 Ammonia (R00084, EC 2.5.1.61). Catalysed by hydroxymethylbilane synthase: MmarC7_0120.
6) Hydroxymethylbilane => Uroporphyrinogen III. Hydroxymethylbilane <=> Uroporphyrinogen III + H2O (R03165, EC 4.2.1.75). Catalysed by uroporphyrinogen-III synthase: MmarC7_1392.
7) Uroporphyrinogen III => Coproporphyrinogen III. Uroporphyrinogen III <=> Coproporphyrinogen III + 4 CO2 (R03197, EC 4.1.1.37). Catalysed by uroporphyrinogen decarboxylase: MmarC7_0076.
8) Coproporphyrinogen III => Protoporphyrinogen IX. Reaction R03220 or R06895. No gene is listed for this step.
9) Protoporphyrinogen IX => Protoporphyrin. Reaction R03222 or R09489 or R12605. No gene is listed for this step.
10) Protoporphyrin => Heme. Reaction R00310. No gene is listed for this step.

[Reaction sequence 4 (genes listed for only part of it)]
1) Sirohydrochlorin => Nickel-sirohydrochlorin. Sirohydrochlorin + Nickel(2+) <=> Nickel-sirohydrochlorin + 2 H+ (R11626, EC 4.99.1.11). Catalysed by sirohydrochlorin cobalto/nickelchelatase: MmarC7_1164.
2) Nickel-sirohydrochlorin => Nickel-sirohydrochlorin a,c-diamide. Reaction R11627. No gene is listed for this step.
3) Nickel-sirohydrochlorin a,c-diamide => 15,17(3)-Seco-F430-17(3)-acid. ATP + Nickel-sirohydrochlorin a,c-diamide + 3 Reduced acceptor + H2O <=> ADP + Orthophosphate + 15,17(3)-Seco-F430-17(3)-acid + 3 Acceptor (R11628, EC 6.3.3.7). Catalysed by Ni-sirohydrochlorin a,c-diamide reductive cyclase subunit CfbD: MmarC7_1425.
4) 15,17(3)-Seco-F430-17(3)-acid => Coenzyme F430. 15,17(3)-Seco-F430-17(3)-acid + ATP <=> Coenzyme F430 + ADP + Orthophosphate (R11629, EC 6.4.1.9). Catalysed by coenzyme F430 synthetase: MmarC7_1173.

[Further reactions]
* Adenosyl cobyrinate a,c diamide => Adenosyl cobyrinate hexaamide. Adenosyl cobyrinate a,c diamide + 4 L-Glutamine + 4 ATP + 4 H2O <=> Adenosyl cobyrinate hexaamide + 4 L-Glutamate + 4 Orthophosphate + 4 ADP (R05225, EC 6.3.5.10). Catalysed by adenosylcobyric acid synthase: MmarC7_0462.
* Adenosyl cobyrinate hexaamide => Adenosyl cobinamide. ATP + Adenosyl cobyrinate hexaamide + (R)-1-Aminopropan-2-ol <=> ADP + Orthophosphate + Adenosyl cobinamide (R07302, EC 6.3.1.10). Catalysed by adenosylcobinamide-phosphate synthase: MmarC7_0198.
* Adenosyl cobyrinate hexaamide => Adenosyl cobinamide phosphate. Adenosyl cobyrinate hexaamide + D-1-Aminopropan-2-ol O-phosphate + ATP <=> Adenosyl cobinamide phosphate + ADP + Orthophosphate (R06529, EC 6.3.1.10). Catalysed by adenosylcobinamide-phosphate synthase: MmarC7_0198.
* Adenosyl cobinamide phosphate => Adenosine-GDP-cobinamide. Adenosyl cobinamide phosphate + GTP <=> Adenosine-GDP-cobinamide + Diphosphate (R05222, EC 2.7.7.62). Catalysed by adenosylcobinamide-phosphate guanylyltransferase: MmarC7_0162.
* Adenosine-GDP-cobinamide + alpha-Ribazole => Cobamide coenzyme. Cobamide coenzyme + GMP <=> Adenosine-GDP-cobinamide + alpha-Ribazole (R05223, EC 2.7.8.26). Catalysed by adenosylcobinamide-GDP ribazoletransferase: MmarC7_0185.
* Uroporphyrinogen I => Coproporphyrinogen I. Uroporphyrinogen I <=> Coproporphyrinogen I + 4 CO2 (R04972, EC 4.1.1.37). Catalysed by uroporphyrinogen decarboxylase: MmarC7_0076.

The pathway described above: Porphyrin metabolism - Methanococcus maripaludis C7
KEGG pathway mmz00860
Class: Metabolism > Metabolism of cofactors and vitamins

[Modules complete in this genome]
* Cobalamin biosynthesis, anaerobic, uroporphyrinogen III => sirohydrochlorin => cobyrinate a,c-diamide (M00924)
